Pseudomonas_E_iridis_S35_bc30__testmultiplegenomes_RAST_fbamodel_SEED_model (TheMEMOLab/SalmonMicrobialGenomeAtlas_SMGA): Purine metabolism
Organism: an organism or community that the file does not name
72 reactions and 71 genes.
The model file names no subsystems; reactions are grouped by the subsystem or pathway that their identifiers have in BiGG, VMH, KEGG or MetaCyc, so a group may be only a fragment of its pathway.

- ATP + AMP + H+ ⇌ 2 ADP in the cytosol_0. ATP:AMP phosphotransferase (EC 2.7.4.3), encoded by Pseudomonas_E_iridis_S35_bc30__testmultiplegenomes.RAST.CDS.4420.
- ATP + Sulfate ⇌ PPi + APS in the cytosol_0. ATP:sulfate adenylyltransferase (EC 2.7.7.4), encoded by Pseudomonas_E_iridis_S35_bc30__testmultiplegenomes.RAST.CDS.4625 or Pseudomonas_E_iridis_S35_bc30__testmultiplegenomes.RAST.CDS.4624.
- ATP + APS → ADP + 3-phosphoadenylylsulfate + H+ in the cytosol_0. ATP:adenylylsulfate 3'-phosphotransferase (EC 2.7.1.25), encoded by Pseudomonas_E_iridis_S35_bc30__testmultiplegenomes.RAST.CDS.4624.
- H2O + XTP → PPi + 2 H+ + XMP in the cytosol_0. XTP pyrophosphohydrolase (EC 3.6.1.-, 3.6.1.19, 3.6.1.66), encoded by Pseudomonas_E_iridis_S35_bc30__testmultiplegenomes.RAST.CDS.150.
- H2O + ATP + L-Glutamine + XMP → PPi + AMP + L-Glutamate + 3 H+ + GMP in the cytosol_0. Xanthosine-5'-phosphate:L-glutamine amido-ligase (AMP-forming) (EC 6.3.5.2), encoded by Pseudomonas_E_iridis_S35_bc30__testmultiplegenomes.RAST.CDS.910 or Pseudomonas_E_iridis_S35_bc30__testmultiplegenomes.RAST.CDS.910.
- H2O + GMP → Phosphate + Guanosine in the cytosol_0. Guanosine 5'-monophosphate phosphohydrolase (EC 3.1.3.5), encoded by Pseudomonas_E_iridis_S35_bc30__testmultiplegenomes.RAST.CDS.4357 or Pseudomonas_E_iridis_S35_bc30__testmultiplegenomes.RAST.CDS.1534 or (Pseudomonas_E_iridis_S35_bc30__testmultiplegenomes.RAST.CDS.2217 or Pseudomonas_E_iridis_S35_bc30__testmultiplegenomes.RAST.CDS.19 or Pseudomonas_E_iridis_S35_bc30__testmultiplegenomes.RAST.CDS.4357).
- H2O + Guanosine ⇌ D-Ribose + Guanine in the cytosol_0. Guanosine ribohydrolase (EC 3.2.2.1, 3.2.2.8), encoded by Pseudomonas_E_iridis_S35_bc30__testmultiplegenomes.RAST.CDS.3516.
- H2O + Xanthosine ⇌ D-Ribose + XAN in the cytosol_0. Xanthosine ribohydrolase (EC 3.2.2.1, 3.2.2.8), encoded by Pseudomonas_E_iridis_S35_bc30__testmultiplegenomes.RAST.CDS.3516.
- H2O + Inosine ⇌ D-Ribose + HYXN in the cytosol_0. Inosine ribohydrolase (EC 3.2.2.1, 3.2.2.2, 3.2.2.8), encoded by Pseudomonas_E_iridis_S35_bc30__testmultiplegenomes.RAST.CDS.3516.
- PRPP + HYXN → PPi + H+ + IMP in the cytosol_0. IMP diphosphate phospho D ribosyltransferase (EC 2.4.2.8), encoded by Pseudomonas_E_iridis_S35_bc30__testmultiplegenomes.RAST.CDS.758.
- GTP + L-Aspartate + IMP → Phosphate + GDP + 2 H+ + Adenylosuccinate in the cytosol_0. IMP:L-aspartate ligase (GDP-forming) (EC 6.3.4.4), encoded by Pseudomonas_E_iridis_S35_bc30__testmultiplegenomes.RAST.CDS.4977.
- Adenylosuccinate ⇌ AMP + Fumarate in the cytosol_0. N6 1 2 dicarboxyethylAMP AMP lyase fumarate forming (EC 4.3.2.2), encoded by Pseudomonas_E_iridis_S35_bc30__testmultiplegenomes.RAST.CDS.1972 or Pseudomonas_E_iridis_S35_bc30__testmultiplegenomes.RAST.CDS.1972.
- SAICAR ⇌ H+ + Fumarate + AICAR in the cytosol_0. 1 5 Phosphoribosyl 5 amino 4 N succinocarboxamide imidazole AMP lyase (EC 4.3.2.2), encoded by Pseudomonas_E_iridis_S35_bc30__testmultiplegenomes.RAST.CDS.1972.
- PPi + H+ + AICAR ⇌ PRPP + 5-Amino-4-imidazolecarboxyamide in the cytosol_0. 1 5 Phosphoribosyl 5 amino 4 imidazolecarboxamide pyrophosphate phosphoribosyltransferase (EC 2.4.2.7), encoded by Pseudomonas_E_iridis_S35_bc30__testmultiplegenomes.RAST.CDS.3642.
- PRPP + Adenine → PPi + AMP + H+ in the cytosol_0. AMP diphosphate phospho D ribosyltransferase (EC 2.4.2.7, 2.4.2.8), encoded by Pseudomonas_E_iridis_S35_bc30__testmultiplegenomes.RAST.CDS.3642.
- H2O + L-Glutamine + PRPP → PPi + L-Glutamate + H+ + 5-Phosphoribosylamine in the cytosol_0. 5 phosphoribosylamine diphosphate phospho alpha D ribosyltransferase glutamate amidating (EC 2.4.2.14), encoded by Pseudomonas_E_iridis_S35_bc30__testmultiplegenomes.RAST.CDS.3540.
- ATP + Glycine + 5-Phosphoribosylamine → ADP + Phosphate + H+ + GAR in the cytosol_0. 5-Phospho-D-ribosylamine:glycine ligase (ADP-forming) (EC 6.3.4.13), encoded by Pseudomonas_E_iridis_S35_bc30__testmultiplegenomes.RAST.CDS.4883.
- 10-Formyltetrahydrofolate + GAR ⇌ H+ + Tetrahydrofolate + N-Formyl-GAR in the cytosol_0. 10 Formyltetrahydrofolate 5 phosphoribosylglycinamide formyltransferase (EC 2.1.2.2), encoded by Pseudomonas_E_iridis_S35_bc30__testmultiplegenomes.RAST.CDS.3863.
- 10-Formyltetrahydrofolate + AICAR ⇌ Tetrahydrofolate + FAICAR in the cytosol_0. 10 Formyltetrahydrofolate 5 phosphoribosyl 5 amino 4 imidazolecarboxamide formyltransferase (EC 2.1.2.3), encoded by Pseudomonas_E_iridis_S35_bc30__testmultiplegenomes.RAST.CDS.4882.
- H2O + IMP ⇌ FAICAR in the cytosol_0. IMP 1,2-hydrolase (decyclizing) (EC 2.1.2.3, 3.5.4.10), encoded by Pseudomonas_E_iridis_S35_bc30__testmultiplegenomes.RAST.CDS.4882.
- H2O + ATP + L-Glutamine + N-Formyl-GAR → ADP + Phosphate + L-Glutamate + H+ + 5'-Phosphoribosylformylglycinamidine in the cytosol_0. 5 Phosphoribosylformylglycinamide L glutamine amido ligase ADP forming (EC 6.3.5.3), encoded by (Pseudomonas_E_iridis_S35_bc30__testmultiplegenomes.RAST.CDS.4491 or Pseudomonas_E_iridis_S35_bc30__testmultiplegenomes.RAST.CDS.4490) and (Pseudomonas_E_iridis_S35_bc30__testmultiplegenomes.RAST.CDS.4491 or Pseudomonas_E_iridis_S35_bc30__testmultiplegenomes.RAST.CDS.4490).
- ATP + 5'-Phosphoribosylformylglycinamidine → ADP + Phosphate + H+ + AIR in the cytosol_0. 2 Formamido N1 5 phosphoribosylacetamidine cyclo ligase ADP forming (EC 6.3.3.1), encoded by Pseudomonas_E_iridis_S35_bc30__testmultiplegenomes.RAST.CDS.3862.
- ATP + H2CO3 + AIR → ADP + Phosphate + H+ + 5-phosphoribosyl-5-carboxyaminoimidazole in the cytosol_0. 5 amino 1 5 phospho D ribosylimidazole carbon dioxide ligase ADP forming (EC 6.3.4.18), encoded by Pseudomonas_E_iridis_S35_bc30__testmultiplegenomes.RAST.CDS.5656.
- 5-phosphoribosyl-5-carboxyaminoimidazole ⇌ 5'-Phosphoribosyl-4-carboxy-5-aminoimidazole in the cytosol_0. 5-carboxyamino-1-(5-phospho-D-ribosyl)imidazole carboxymutase (EC 5.4.99.18), encoded by Pseudomonas_E_iridis_S35_bc30__testmultiplegenomes.RAST.CDS.5655.
- ATP + L-Aspartate + 5'-Phosphoribosyl-4-carboxy-5-aminoimidazole → ADP + Phosphate + H+ + SAICAR in the cytosol_0. 1 5 Phosphoribosyl 5 amino 4 carboxyimidazole L aspartate ligase ADP forming (EC 6.3.2.6), encoded by Pseudomonas_E_iridis_S35_bc30__testmultiplegenomes.RAST.CDS.4126.
- PRPP + Guanine → PPi + H+ + GMP in the cytosol_0. GMP diphosphate 5 phospho alpha D ribosyltransferase (EC 2.4.2.22, 2.4.2.7, 2.4.2.8), encoded by Pseudomonas_E_iridis_S35_bc30__testmultiplegenomes.RAST.CDS.758.
- ATP + H+ + GMP ⇌ ADP + GDP in the cytosol_0. ATP GMP phosphotransferase (EC 2.7.4.8), encoded by Pseudomonas_E_iridis_S35_bc30__testmultiplegenomes.RAST.CDS.5723.
- PRPP + XAN → PPi + H+ + XMP in the cytosol_0. XMP:pyrophosphate phosphoribosyltransferase (EC 2.4.2.22, 2.4.2.8), encoded by Pseudomonas_E_iridis_S35_bc30__testmultiplegenomes.RAST.CDS.5757.
- H2O + XMP → Phosphate + Xanthosine in the cytosol_0. Xanthosine 5'-phosphate phosphohydrolase (EC 3.1.3.5), encoded by Pseudomonas_E_iridis_S35_bc30__testmultiplegenomes.RAST.CDS.4357 or Pseudomonas_E_iridis_S35_bc30__testmultiplegenomes.RAST.CDS.1534 or (Pseudomonas_E_iridis_S35_bc30__testmultiplegenomes.RAST.CDS.2217 or Pseudomonas_E_iridis_S35_bc30__testmultiplegenomes.RAST.CDS.19 or Pseudomonas_E_iridis_S35_bc30__testmultiplegenomes.RAST.CDS.4357).
- H2O + NAD + IMP ⇌ NADH + H+ + XMP in the cytosol_0. IMP:NAD+ oxidoreductase (EC 1.1.1.205), encoded by Pseudomonas_E_iridis_S35_bc30__testmultiplegenomes.RAST.CDS.909.
- H2O + IMP → Phosphate + Inosine in the cytosol_0. Inosine 5'-monophosphate phosphohydrolase (EC 3.1.3.5, 3.1.3.99), encoded by Pseudomonas_E_iridis_S35_bc30__testmultiplegenomes.RAST.CDS.4357 or Pseudomonas_E_iridis_S35_bc30__testmultiplegenomes.RAST.CDS.1534 or (Pseudomonas_E_iridis_S35_bc30__testmultiplegenomes.RAST.CDS.4357 or Pseudomonas_E_iridis_S35_bc30__testmultiplegenomes.RAST.CDS.19 or Pseudomonas_E_iridis_S35_bc30__testmultiplegenomes.RAST.CDS.2217).
- H2O + NAD + HYXN ⇌ NADH + H+ + XAN in the cytosol_0. hypoxanthine NAD plus oxidoreductase (EC 1.17.1.4), encoded by Pseudomonas_E_iridis_S35_bc30__testmultiplegenomes.RAST.CDS.3664 or Pseudomonas_E_iridis_S35_bc30__testmultiplegenomes.RAST.CDS.3153 or Pseudomonas_E_iridis_S35_bc30__testmultiplegenomes.RAST.CDS.3663 or Pseudomonas_E_iridis_S35_bc30__testmultiplegenomes.RAST.CDS.3663.
- H2O + NAD + XAN → NADH + H+ + Urate in the cytosol_0. xanthine:NAD+ oxidoreductase (EC 1.1.1.204, 1.17.1.4), encoded by Pseudomonas_E_iridis_S35_bc30__testmultiplegenomes.RAST.CDS.3153 or (Pseudomonas_E_iridis_S35_bc30__testmultiplegenomes.RAST.CDS.3664 and Pseudomonas_E_iridis_S35_bc30__testmultiplegenomes.RAST.CDS.3663 and Pseudomonas_E_iridis_S35_bc30__testmultiplegenomes.RAST.CDS.3663).
- H2O + H+ + Guanine → NH3 + XAN in the cytosol_0. Guanine aminohydrolase (EC 3.5.4.3), encoded by Pseudomonas_E_iridis_S35_bc30__testmultiplegenomes.RAST.CDS.3666 or Pseudomonas_E_iridis_S35_bc30__testmultiplegenomes.RAST.CDS.4815.
- H2O + Guanosine 3',5'-bis(diphosphate) → PPi + GDP in the cytosol_0. guanosine 3 5 bisdiphosphate 3 diphosphohydrolase (EC 3.1.7.2), encoded by Pseudomonas_E_iridis_S35_bc30__testmultiplegenomes.RAST.CDS.5721 or Pseudomonas_E_iridis_S35_bc30__testmultiplegenomes.RAST.CDS.3131.
- H2O + AMP ⇌ ribose-5-phosphate + Adenine in the cytosol_0. AMP phosphoribohydrolase (EC 3.2.2.4), encoded by Pseudomonas_E_iridis_S35_bc30__testmultiplegenomes.RAST.CDS.549.
- H2O + Allantoate ⇌ Urea + Ureidoglycolate in the cytosol_0. Allantoate amidinohydrolase (EC 3.5.3.4), encoded by Pseudomonas_E_iridis_S35_bc30__testmultiplegenomes.RAST.CDS.3784.
- H2O + 2 H+ + Urea → CO2 + 2 NH3 in the cytosol_0. Urea amidohydrolase (EC 3.5.1.5), encoded by (Pseudomonas_E_iridis_S35_bc30__testmultiplegenomes.RAST.CDS.4933 and Pseudomonas_E_iridis_S35_bc30__testmultiplegenomes.RAST.CDS.4910 and Pseudomonas_E_iridis_S35_bc30__testmultiplegenomes.RAST.CDS.4931 and Pseudomonas_E_iridis_S35_bc30__testmultiplegenomes.RAST.CDS.4932) or (Pseudomonas_E_iridis_S35_bc30__testmultiplegenomes.RAST.CDS.4911 and Pseudomonas_E_iridis_S35_bc30__testmultiplegenomes.RAST.CDS.4914 and Pseudomonas_E_iridis_S35_bc30__testmultiplegenomes.RAST.CDS.4915).
- Ureidoglycolate ⇌ Glyoxalate + Urea in the cytosol_0. S ureidoglycolate urea lyase glyoxylate forming (EC 4.3.2.3), encoded by Pseudomonas_E_iridis_S35_bc30__testmultiplegenomes.RAST.CDS.3785.
- ATP + GDP ⇌ ADP + GTP in the cytosol_0. ATP GDP phosphotransferase (EC 2.7.4.6), encoded by Pseudomonas_E_iridis_S35_bc30__testmultiplegenomes.RAST.CDS.893.
- H2O + AMP → Phosphate + Adenosine in the cytosol_0. Adenosine 5'-monophosphate phosphohydrolase (EC 3.1.3.5), encoded by Pseudomonas_E_iridis_S35_bc30__testmultiplegenomes.RAST.CDS.5249 or Pseudomonas_E_iridis_S35_bc30__testmultiplegenomes.RAST.CDS.4357 or Pseudomonas_E_iridis_S35_bc30__testmultiplegenomes.RAST.CDS.1534.
- H2O + H+ + Adenosine → NH3 + Inosine in the cytosol_0. Adenosine aminohydrolase (EC 3.5.4.4), encoded by Pseudomonas_E_iridis_S35_bc30__testmultiplegenomes.RAST.CDS.4819.
- H2O + AppppA → 2 ADP in the cytosol_0. P1 P4 bis5 adenosyl tetraphosphate nucleotidebisphosphohydrolase (EC 3.6.1.41), encoded by Pseudomonas_E_iridis_S35_bc30__testmultiplegenomes.RAST.CDS.341.
- H2O + GDP → Phosphate + 2 H+ + GMP in the cytosol_0. GDP phosphohydrolase (EC 3.6.1.42, 3.6.1.5, 3.6.1.6), encoded by Pseudomonas_E_iridis_S35_bc30__testmultiplegenomes.RAST.CDS.5197.
- ATP + IDP ⇌ ADP + ITP in the cytosol_0. ATP IDP phosphotransferase (EC 2.7.4.6), encoded by Pseudomonas_E_iridis_S35_bc30__testmultiplegenomes.RAST.CDS.893.
- H2O + ITP → PPi + 2 H+ + IMP in the cytosol_0. Inosine 5'-triphosphate pyrophosphohydrolase (EC 3.6.1.-, 3.6.1.19, 3.6.1.8), encoded by Pseudomonas_E_iridis_S35_bc30__testmultiplegenomes.RAST.CDS.150.
- H2O + ADPribose → AMP + 2 H+ + ribose-5-phosphate in the cytosol_0. ADPribose ribophosphohydrolase (EC 3.6.1.-, 3.6.1.13, 3.6.1.21), encoded by Pseudomonas_E_iridis_S35_bc30__testmultiplegenomes.RAST.CDS.5018.
- ADP + trdrd → H2O + dADP + trdox in the cytosol_0. 2 Deoxyadenosine 5 diphosphate oxidized thioredoxin 2 oxidoreductase (EC 1.17.4.1), encoded by Pseudomonas_E_iridis_S35_bc30__testmultiplegenomes.RAST.CDS.1218 or Pseudomonas_E_iridis_S35_bc30__testmultiplegenomes.RAST.CDS.1287.
- ATP + H+ + dAMP ⇌ ADP + dADP in the cytosol_0. ATP dAMP phosphotransferase (EC 2.7.4.11, 2.7.4.3), encoded by Pseudomonas_E_iridis_S35_bc30__testmultiplegenomes.RAST.CDS.4420.
- Pyruvate + dATP ⇌ Phosphoenolpyruvate + H+ + dADP in the cytosol_0. dATP pyruvate 2 O phosphotransferase (EC 2.7.1.40), encoded by Pseudomonas_E_iridis_S35_bc30__testmultiplegenomes.RAST.CDS.3903 or Pseudomonas_E_iridis_S35_bc30__testmultiplegenomes.RAST.CDS.1060.
- Pyruvate + dGTP ⇌ Phosphoenolpyruvate + H+ + dGDP in the cytosol_0. dGTP pyruvate 2 O phosphotransferase (EC 2.7.1.40), encoded by Pseudomonas_E_iridis_S35_bc30__testmultiplegenomes.RAST.CDS.3903 or Pseudomonas_E_iridis_S35_bc30__testmultiplegenomes.RAST.CDS.1060.
- ATP + H+ + dGMP ⇌ ADP + dGDP in the cytosol_0. ATP:(d)GMP phosphotransferase (EC 2.7.4.12, 2.7.4.8), encoded by Pseudomonas_E_iridis_S35_bc30__testmultiplegenomes.RAST.CDS.5723.
- ATP + dGDP ⇌ ADP + dGTP in the cytosol_0. ATP dGDP phosphotransferase (EC 2.7.4.6), encoded by Pseudomonas_E_iridis_S35_bc30__testmultiplegenomes.RAST.CDS.893.
- H2O + dGTP → PPi + 2 H+ + dGMP in the cytosol_0. 2 Deoxyguanosine 5 triphosphate diphosphohydrolase (EC 3.6.1.-, 3.6.1.19), encoded by Pseudomonas_E_iridis_S35_bc30__testmultiplegenomes.RAST.CDS.1317.
- H2O + dGMP → Phosphate + Deoxyguanosine in the cytosol_0. 2'-Deoxyguanosine 5'-monophosphate phosphohydrolase (EC 3.1.3.5), encoded by (Pseudomonas_E_iridis_S35_bc30__testmultiplegenomes.RAST.CDS.2217 or Pseudomonas_E_iridis_S35_bc30__testmultiplegenomes.RAST.CDS.4357 or Pseudomonas_E_iridis_S35_bc30__testmultiplegenomes.RAST.CDS.19) or Pseudomonas_E_iridis_S35_bc30__testmultiplegenomes.RAST.CDS.4357 or Pseudomonas_E_iridis_S35_bc30__testmultiplegenomes.RAST.CDS.1534.
- ATP + dADP ⇌ ADP + dATP in the cytosol_0. ATP dADP phosphotransferase (EC 2.7.4.6), encoded by Pseudomonas_E_iridis_S35_bc30__testmultiplegenomes.RAST.CDS.893.
- Pyruvate + GTP → GDP + Phosphoenolpyruvate + H+ in the cytosol_0. GTP pyruvate 2 O phosphotransferase (EC 2.7.1.40), encoded by Pseudomonas_E_iridis_S35_bc30__testmultiplegenomes.RAST.CDS.3903 or Pseudomonas_E_iridis_S35_bc30__testmultiplegenomes.RAST.CDS.1060.
- ATP + GTP → AMP + 2 H+ + Guanosine 5'-triphosphate,3'-diphosphate in the cytosol_0. ATP GTP 3 diphosphotransferase (EC 2.7.6.5), encoded by (Pseudomonas_E_iridis_S35_bc30__testmultiplegenomes.RAST.CDS.6244 or Pseudomonas_E_iridis_S35_bc30__testmultiplegenomes.RAST.CDS.1316) or Pseudomonas_E_iridis_S35_bc30__testmultiplegenomes.RAST.CDS.5721.
- ATP → PPi + H+ + cAMP in the cytosol_0. ATP diphosphate lyase cyclizing 3 5 cyclic AMP forming (EC 4.6.1.1), encoded by Pseudomonas_E_iridis_S35_bc30__testmultiplegenomes.RAST.CDS.2380 or Pseudomonas_E_iridis_S35_bc30__testmultiplegenomes.RAST.CDS.5826.
- H2O + cAMP ⇌ AMP + H+ in the cytosol_0. Adenosine 3',5'-phosphate 5'-nucleotidohydrolase (EC 3.1.4.17, 3.1.4.53), encoded by Pseudomonas_E_iridis_S35_bc30__testmultiplegenomes.RAST.CDS.5016.
- H2O + GTP → Phosphate + GDP + H+ in the cytosol_0. GTP phosphohydrolase (vesicle-releasing) (EC 3.6.1.15, 3.6.1.5, 3.6.5.1), encoded by Pseudomonas_E_iridis_S35_bc30__testmultiplegenomes.RAST.CDS.4996.
- H2O + dAMP → Phosphate + Deoxyadenosine in the cytosol_0. 2'-Deoxyadenosine 5'-monophosphate phosphohydrolase (EC 3.1.3.5), encoded by Pseudomonas_E_iridis_S35_bc30__testmultiplegenomes.RAST.CDS.1534 or Pseudomonas_E_iridis_S35_bc30__testmultiplegenomes.RAST.CDS.4357 or (Pseudomonas_E_iridis_S35_bc30__testmultiplegenomes.RAST.CDS.19 or Pseudomonas_E_iridis_S35_bc30__testmultiplegenomes.RAST.CDS.4357 or Pseudomonas_E_iridis_S35_bc30__testmultiplegenomes.RAST.CDS.2217).
- H2O + H+ + Deoxyadenosine → NH3 + Deoxyinosine in the cytosol_0. Deoxyadenosine aminohydrolase (EC 3.5.4.4), encoded by Pseudomonas_E_iridis_S35_bc30__testmultiplegenomes.RAST.CDS.4819.
- H2O + GTP → PPi + 2 H+ + GMP in the cytosol_0. GTP diphosphohydrolase diphosphate forming (EC 3.6.1.19, 3.6.1.8), encoded by Pseudomonas_E_iridis_S35_bc30__testmultiplegenomes.RAST.CDS.1317.
- GDP + trdrd → H2O + dGDP + trdox in the cytosol_0. 2 Deoxyguanosine 5 diphosphate oxidized thioredoxin 2 oxidoreductase (EC 1.17.4.1), encoded by (Pseudomonas_E_iridis_S35_bc30__testmultiplegenomes.RAST.CDS.26 or Pseudomonas_E_iridis_S35_bc30__testmultiplegenomes.RAST.CDS.1608 or Pseudomonas_E_iridis_S35_bc30__testmultiplegenomes.RAST.CDS.1306 or Pseudomonas_E_iridis_S35_bc30__testmultiplegenomes.RAST.CDS.1457) or Pseudomonas_E_iridis_S35_bc30__testmultiplegenomes.RAST.CDS.1218 or Pseudomonas_E_iridis_S35_bc30__testmultiplegenomes.RAST.CDS.1287.
- ATP + CO2 + NH3 ⇌ ADP + 2 H+ + Carbamoylphosphate in the cytosol_0. ATP:carbamate phosphotransferase (EC 2.7.2.2), encoded by Pseudomonas_E_iridis_S35_bc30__testmultiplegenomes.RAST.CDS.1132.
- H2O + ATP → PPi + AMP + 2 H+ in the cytosol_0. ATP diphosphohydrolase diphosphate forming (EC 3.6.1.8), encoded by Pseudomonas_E_iridis_S35_bc30__testmultiplegenomes.RAST.CDS.1317 or (Pseudomonas_E_iridis_S35_bc30__testmultiplegenomes.RAST.CDS.2992 or Pseudomonas_E_iridis_S35_bc30__testmultiplegenomes.RAST.CDS.2993).
- H2O + 5-Hydroxyisourate → H+ + 5-Hydroxy-2-oxo-4-ureido-2,5-dihydro-1H-imidazole-5-carboxylate in the cytosol_0. 5-Hydroxyisourate amidohydrolase (EC 3.5.2.17), encoded by Pseudomonas_E_iridis_S35_bc30__testmultiplegenomes.RAST.CDS.3781 or Pseudomonas_E_iridis_S35_bc30__testmultiplegenomes.RAST.CDS.5319.
- 5-Hydroxy-2-oxo-4-ureido-2,5-dihydro-1H-imidazole-5-carboxylate → CO2 + (R)-Allantoin in the cytosol_0. rxn04457, encoded by unknown gene.
- H+ + 5-Hydroxy-2-oxo-4-ureido-2,5-dihydro-1H-imidazole-5-carboxylate → CO2 + (S)-(+)-allantoin in the cytosol_0. 5-hydroxy-2-oxo-4-ureido-2,5-dihydro-1H-imidazole-5-carboxylate carboxy-lyase [(S)-allantoin-forming] (EC 4.1.1.97), encoded by Pseudomonas_E_iridis_S35_bc30__testmultiplegenomes.RAST.CDS.3783.
- ATP + dIDP ⇌ ADP + dITP in the cytosol_0. ATP dIDP phosphotransferase (EC 2.7.4.6), encoded by Pseudomonas_E_iridis_S35_bc30__testmultiplegenomes.RAST.CDS.893.
- H2O + dITP → PPi + 2 H+ + dIMP in the cytosol_0. 2'-Deoxyinosine-5'-triphosphate pyrophosphohydrolase (EC 3.6.1.-, 3.6.1.19), encoded by Pseudomonas_E_iridis_S35_bc30__testmultiplegenomes.RAST.CDS.150.